One subsystem of iGC535_Pyruvate (cristalzucsd/Nitrosomonaseuropaea), a genome-scale metabolic model of an organism or community that the file does not name: 11 reactions and 33 genes.
The model file names no subsystems; reactions are grouped by the subsystem or pathway that their identifiers have in BiGG, VMH, KEGG or MetaCyc, so a group may be only a fragment of its pathway.

1. Thioredoxin reductase (NADPH), EC 1.6.4.5, 1.8.1.9
   H+ + NADPH + Oxidized thioredoxin -> NADP+ + Reduced thioredoxin  (cytosol)
   Genes: ALW85_RS10040

2. ATP synthase (four protons for one ATP) (periplasm), EC 3.6.3.14
   ADP [cytosol] + 4 H+ [periplasm] + Phosphate [cytosol] <-> ATP [cytosol] + H2O [cytosol] + 3 H+ [cytosol]
   Genes: ALW85_RS01040 and ALW85_RS01045 and ALW85_RS01050 and ALW85_RS01055 and ALW85_RS01060 and ALW85_RS01065 and ALW85_RS01070 and ALW85_RS01075

3. Glucose dehydrogenase (ubiquinone-8 as acceptor) (periplasm)
   D-Glucose [periplasm] + H2O [periplasm] + Ubiquinone-8 [cytosol] -> D-Gluconate [periplasm] + H+ [periplasm] + Ubiquinol-8 [cytosol]
   Genes: ALW85_RS10395

4. NADH dehydrogenase (demethylmenaquinone-8 & 3 protons) (periplasm), EC 1.6.5.3
   2-Demethylmenaquinone 8 [cytosol] + 4 H+ [cytosol] + NADH [cytosol] -> 2-Demethylmenaquinol 8 [cytosol] + 3 H+ [periplasm] + NAD+ [cytosol]
   Genes: ALW85_RS09185 and ALW85_RS09190 and ALW85_RS09195 and ALW85_RS09200 and ALW85_RS09205 and ALW85_RS09210 and ALW85_RS09215 and ALW85_RS09220 and ALW85_RS09225 and ALW85_RS09230 and ALW85_RS09235 and ALW85_RS09240 and ALW85_RS09245 and ALW85_RS09250

5. NAD(P) transhydrogenase (periplasm), EC 1.6.1.1
   2 H+ [periplasm] + NADH [cytosol] + NADP+ [cytosol] -> 2 H+ [cytosol] + NAD+ [cytosol] + NADPH [cytosol]
   Genes: ALW85_RS04505 and ALW85_RS04500

6. NAD transhydrogenase, EC 1.6.1.1, 1.6.1.2, 1.6.1.3
   NAD+ + NADPH -> NADH + NADP+  (cytosol)
   Genes: ALW85_RS04495 and ALW85_RS04500 and ALW85_RS04505

7. NADH dehydrogenase (ubiquinone-8 & 3 protons) (periplasm), EC 1.6.5.3
   4 H+ [cytosol] + NADH [cytosol] + Ubiquinone-8 [cytosol] <-> 3 H+ [periplasm] + NAD+ [cytosol] + Ubiquinol-8 [cytosol]
   Genes: ALW85_RS09225 and ALW85_RS09240 and ALW85_RS09190 and ALW85_RS09230 and ALW85_RS09185 and ALW85_RS09205 and ALW85_RS09245 and ALW85_RS09210 and ALW85_RS09250 and ALW85_RS09200 and ALW85_RS09215 and ALW85_RS09195

8. NADH dehydrogenase (menaquinone-8 & 3 protons) (periplasm), EC 1.6.5.3
   4 H+ [cytosol] + Menaquinone 8 [cytosol] + NADH [cytosol] -> 3 H+ [periplasm] + Menaquinol 8 [cytosol] + NAD+ [cytosol]
   Genes: ALW85_RS09185 and ALW85_RS09190 and ALW85_RS09195 and ALW85_RS09200 and ALW85_RS09205 and ALW85_RS09210 and ALW85_RS09215 and ALW85_RS09220 and ALW85_RS09225 and ALW85_RS09230 and ALW85_RS09235 and ALW85_RS09240 and ALW85_RS09245 and ALW85_RS09250

9. Cytochrome oxidase bd (menaquinol-8: 2 protons) (periplasm)
   2 H+ [cytosol] + Menaquinol 8 [cytosol] + 0.5 O2 [cytosol] -> H2O [cytosol] + 2 H+ [periplasm] + Menaquinone 8 [cytosol]
   Genes: ALW85_RS01985 and ALW85_RS00830

10. Succinate dehydrogenase (irreversible)
   Ubiquinone-8 + Succinate -> Fumarate + Ubiquinol-8  (cytosol)
   Genes: ALW85_RS05445 and ALW85_RS05450 and ALW85_RS05455 and ALW85_RS12360

11. Fumarate reductase
   Fumarate + Ubiquinol-8 -> Ubiquinone-8 + Succinate  (cytosol)
   Genes: ALW85_RS05445 and ALW85_RS05450 and ALW85_RS05455 and ALW85_RS12360

Genes: ALW85_RS10040, ALW85_RS01040, ALW85_RS01045, ALW85_RS01050, ALW85_RS01055, ALW85_RS01060, ALW85_RS01065, ALW85_RS01070, ALW85_RS01075, ALW85_RS10395, ALW85_RS09185, ALW85_RS09190, ALW85_RS09195, ALW85_RS09200, ALW85_RS09205, ALW85_RS09210, ALW85_RS09215, ALW85_RS09220, ALW85_RS09225, ALW85_RS09230, ALW85_RS09235, ALW85_RS09240, ALW85_RS09245, ALW85_RS09250, ALW85_RS05445, ALW85_RS05450, ALW85_RS05455, ALW85_RS12360, ALW85_RS04505, ALW85_RS04500, ALW85_RS04495, ALW85_RS01985, ALW85_RS00830

Subsystem: Oxidative Phosphorylation